Histidine metabolism in Moraxella catarrhalis 103P14B1
Subsystem of AGORA2 Moraxella catarrhalis 103P14B1, a genome-scale metabolic model of Moraxella catarrhalis 103P14B1, version 2.01. It holds 14 reactions and 20 genes.
Reactions are grouped by the subsystem they have in other AGORA2 strains.

1. ATP phosphoribosyltransferase (ATPPRT), EC 2.4.2.17
   ATP + 5-Phospho-alpha-D-ribose 1-diphosphate => Diphosphate + 1-(5-Phosphoribosyl)-ATP  (cytoplasm)
   Genes: 857579.3.1008_2.peg

2. phosphoribosyl-ATP pyrophosphatase (PRATPP), EC 3.6.1.31
   H2O + 1-(5-Phosphoribosyl)-ATP => H+ + Diphosphate + 1-(5-Phosphoribosyl)-AMP  (cytoplasm)
   Genes: 857579.3.523_5_4.peg

3. phosphoribosyl-AMP cyclohydrolase (PRAMPC), EC 3.5.4.19
   H2O + 1-(5-Phosphoribosyl)-AMP => 1-(5-Phosphoribosyl)-5-[(5-phosphoribosylamino)methylideneamino]imidazole-4-carboxamide  (cytoplasm)
   Genes: 857579.3.523_5_4.peg

4. 1-(5-phosphoribosyl)-5-[(5-phosphoribosylamino)methylideneamino)imidazole-4-carboxamide isomerase (PRMICI), EC 5.3.1.16
   1-(5-Phosphoribosyl)-5-[(5-phosphoribosylamino)methylideneamino]imidazole-4-carboxamide <=> 5-[(5-phospho-1-deoxyribulos-1-ylamino)methylideneamino]-1-(5-phosphoribosyl)imidazole-4-carboxamide  (cytoplasm)
   Genes: 857579.3.1196_6.peg

5. Imidazole-glycerol-3-phosphate synthase (IG3PS), EC 2.4.2.-
   L-glutamine + 5-[(5-phospho-1-deoxyribulos-1-ylamino)methylideneamino]-1-(5-phosphoribosyl)imidazole-4-carboxamide => 5-Amino-1-(5-Phospho-D-ribosyl)imidazole-4-carboxamide + D-erythro-1-(Imidazol-4-yl)glycerol 3-phosphate + L-glutamate + H+  (cytoplasm)
   Genes: 857579.3.751_7.peg

6. imidazoleglycerol-phosphate dehydratase (IGPDH), EC 4.2.1.19
   D-erythro-1-(Imidazol-4-yl)glycerol 3-phosphate => H2O + 3-(Imidazol-4-yl)-2-oxopropyl phosphate  (cytoplasm)
   Genes: 857579.3.750_8.peg

7. Histidinol-phosphate aminotransferase (EC 2.6.1.9) (HSTPTr)
   2-Oxoglutarate + L-Histidinol phosphate <=> L-glutamate + 3-(Imidazol-4-yl)-2-oxopropyl phosphate  (cytoplasm)
   Genes: 857579.3.944_9.peg

8. histidinol dehydrogenase (HISTD), EC 1.1.1.23
   H2O + L-Histidinol + 2 NAD+ => 3 H+ + L-histidine + 2 NADH  (cytoplasm)
   Genes: 857579.3.945_15.peg

9. Histidase (HISD), EC 4.3.1.3
   L-histidine => Ammonium + Urocanate  (cytoplasm)
   Genes: hutH [WP_003660862.1] or E9K_RS01120

10. L-histidinol:NAD+ oxidoreductase (HISTDOX)
   L-Histidinol + NAD+ <=> H+ + L-Histidinal + NADH  (cytoplasm)
   Genes: E9K_RS04215 or WP_003657348.1 or WP_003657348.1 or E9K_RS04215

11. L-histidinal:NAD+ oxidoreductase (HISTLOX)
   H2O + L-Histidinal + NAD+ => 2 H+ + L-histidine + NADH  (cytoplasm)
   Genes: WP_003657348.1 or E9K_RS04215 or E9K_RS04215 or WP_003657348.1

12. Imidazole Acetaldeyde Dehydrogenase (IMACTD), EC 1.2.1.3
   H2O + imidazole-4-acetaldehyde + NAD+ => 2 H+ + imidazol-4-ylacetate + NADH  (cytoplasm)
   Genes: E9K_RS00410 or E9K_RS00415 or WP_003660690.1

13. Imidazolonepropionase (IZPN), EC 3.5.2.7
   4-Imidazolone-5-propanoate + H2O => N-Formimidoyl-L-glutamate + H+  (cytoplasm)
   Genes: E9K_RS01110 or WP_003660859.1 or E9K_RS07460 or rocF [WP_003662279.1]

14. formimidoylglutamase (FGLU), EC 3.5.3.8
   N-Formimidoyl-L-glutamate + H2O + H+ => Formamide + L-glutamate  (cytoplasm)
   Genes: E9K_RS01115 or E9K_RS00185

Genes: 857579.3.1008_2.peg, E9K_RS01115, E9K_RS00185, hutH, E9K_RS01120, 857579.3.945_15.peg, E9K_RS04215, WP_003657348.1, 857579.3.944_9.peg, 857579.3.751_7.peg, 857579.3.750_8.peg, E9K_RS00410, E9K_RS00415, WP_003660690.1, E9K_RS01110, WP_003660859.1, E9K_RS07460, rocF, 857579.3.523_5_4.peg, 857579.3.1196_6.peg